Cardiolipin Biosynthesis CL(15:0/i-18:0/18:2(9Z,11Z)/i-20:0) (SMP0301358)

Organism: Mus musculus
Category: Metabolite Pathway / Metabolic

Description
Cardiolipin (CL) is an important component of the inner mitochondrial membrane where it constitutes about 20% of the total lipid composition. It is essential for the optimal function of numerous enzymes that are involved in mitochondrial energy metabolism (Wikipedia). Cardiolipin biosynthesis occurs mainly in the mitochondria, but there also exists an alternative synthesis route for CDP-diacylglycerol that takes place in the endoplasmic reticulum. This second route may supplement this pathway. All membrane-localized enzymes are coloured dark green in the image. First, dihydroxyacetone phosphate (or glycerone phosphate) from glycolysis is used by the cytosolic enzyme glycerol-3-phosphate dehydrogenase [NAD(+)] to synthesize sn-glycerol 3-phosphate. Second, the mitochondrial outer membrane enzyme glycerol-3-phosphate acyltransferase esterifies an acyl-group to the sn-1 position of sn-glycerol 3-phosphate to form 1-acyl-sn-glycerol 3-phosphate (lysophosphatidic acid or LPA). Third, the enzyme 1-acyl-sn-glycerol-3-phosphate acyltransferase converts LPA into phosphatidic acid (PA or 1,2-diacyl-sn-glycerol 3-phosphate) by esterifying an acyl-group to the sn-2 position of the glycerol backbone. PA is then transferred to the inner mitochondrial membrane to continue cardiolipin synthesis. Fourth, magnesium-dependent phosphatidate cytidylyltransferase catalyzes the conversion of PA into CDP-diacylglycerol. Fifth, CDP-diacylglycerol--glycerol-3-phosphate 3-phosphatidyltransferase synthesizes phosphatidylglycerophosphate (PGP). Sixth, phosphatidylglycerophosphatase and protein-tyrosine phosphatase dephosphorylates PGP to form phosphatidylglycerol (PG). Last, cardiolipin synthase catalyzes the synthesis of cardiolipin by transferring a phosphatidyl group from a second CDP-diacylglycerol to PG. It requires a divalent metal cation cofactor.

Reactions among these elements
1. Dihydroxyacetone phosphate + NADH => Glycerol 3-phosphate + NAD; enzyme: Glycerol-3-phosphate dehydrogenase [NAD(+)], cytoplasmic (Gpd1)
2. CDP-DG(15:0/15:0) + Glycerol 3-phosphate => PGP(15:0/15:0) + Cytidine monophosphate; enzyme: CDP-diacylglycerol--glycerol-3-phosphate 3-phosphatidyltransferase, mitochondrial

Proteins
Glycerol-3-phosphate dehydrogenase [NAD(+)], cytoplasmic (Gpd1, P13707); Glycerol-3-phosphate dehydrogenase [NAD(+)], cytoplasmic (Gpd1, Q5DTS5); 1-Acyl-sn-glycerol-3-phosphate acyltransferase epsilon (Agpat5, Q9D1E8); 1-acyl-sn-glycerol-3-phosphate acyltransferase epsilon (Agpat5, Q8CGN6); Phosphatidate cytidylyltransferase 2 (Cds2, Q99L43); Phosphatidate cytidylyltransferase 2 (Cds2, Q6NSU1); CDP-diacylglycerol--glycerol-3-phosphate 3-phosphatidyltransferase, mitochondrial (Pgs1, Q8BHF7); CDP-diacylglycerol--glycerol-3-phosphate 3-phosphatidyltransferase, mitochondrial (Pgs1, Q8R4R7); Phosphatidylglycerophosphatase and protein-tyrosine phosphatase 1 (Ptpmt1, Q66GT5); Phosphatidylglycerophosphatase and protein-tyrosine phosphatase 1 (Ptpmt1, Q9D622); Glycerol-3-phosphate acyltransferase; Cardiolipin synthase

Genes in the diagram
Gpam, Crls1

Metabolites
CDP-DG(15:0/15:0); Coenzyme A; Cytidine monophosphate; Cytidine triphosphate; Dihydroxyacetone phosphate; Glycerol 3-phosphate; Hydrogen Ion; LysoPA(15:0/0:0); NAD; NADH; Oleoyl-CoA; PA(15:0/15:0); PG(16:0/16:0); PGP(15:0/15:0); Phosphate; Pyrophosphate; Tetradecanoyl-CoA ; Water

References
PMID 3027100, PMID 3755721, PMID 3015943, PMID 1721057, PMID 16682971, PMID 16141072